Galactolipids metabolism in an organism or community that the file does not name
Subsystem of ModelinRefCondition_pgp161_c (bgoli/cbmpy-dev), a genome-scale metabolic model of an organism or community that the file does not name. It holds 23 reactions.
The model file names no subsystems; reactions are grouped by the subsystem or pathway that their identifiers have in BiGG, VMH, KEGG or MetaCyc, so a group may be only a fragment of its pathway.

reaction | equation | compartment | EC | gene rule | PMID
PAPA183_6_9_12: Phosphatidate phosphatase (n-C18_3) | H2O + 1,2-dioctadec-6-9-12-trienoyl-sn-glycerol 3-phosphate => Phosphate + 1,2-Diacyl-sn-glycerol (dioctadec-6-9-12-trienoyl, n-C18_3) | cytosol | - | - | -
MGDG183_6_9_12: UDPgalactose_1,2-diacylglycerol 3-beta-D-galactosyltransferase (n-C18_3) | UDPgalactose + 1,2-Diacyl-sn-glycerol (dioctadec-6-9-12-trienoyl, n-C18_3) => H+ + UDP + 1,2-Diacyl-3-beta-D-galactosyl-sn-glycerol (n-C18_3) | cytosol | - | - | -
DGDG183_6_9_12: digalactosyldiacylglycerol synthase (n-C18_3) | UDPgalactose + 1,2-Diacyl-3-beta-D-galactosyl-sn-glycerol (n-C18_3) => UDP + Digalactosyl-diacylglycerol(n-C18_3) | cytosol | - | - | -
PAPA181_9: Phosphatidate phosphatase (n-C18_1) | H2O + 1,2-dioctadec-9-enoyl-sn-glycerol 3-phosphate => Phosphate + 1,2-Diacyl-sn-glycerol (dioctadec-9-enoyl, n-C18_1) | cytosol | - | - | -
MGDG181_9: UDPgalactose_1,2-diacylglycerol 3-beta-D-galactosyltransferase (n-C18_1) | UDPgalactose + 1,2-Diacyl-sn-glycerol (dioctadec-9-enoyl, n-C18_1) => H+ + UDP + 1,2-Diacyl-3-beta-D-galactosyl-sn-glycerol (n-C18_1) | cytosol | - | - | -
DGDG181_9: digalactosyldiacylglycerol synthase (n-C18_1) | UDPgalactose + 1,2-Diacyl-3-beta-D-galactosyl-sn-glycerol (n-C18_1) => UDP + Digalactosyl-diacylglycerol(n-C18_1) | cytosol | - | - | -
PAPA184_6_9_12_15: Phosphatidate phosphatase (n-C18_4) | H2O + 1,2-dioctadec-6-9-12-15-tetraenoyl-sn-glycerol 3-phosphate => Phosphate + 1,2-Diacyl-sn-glycerol (dioctadec-6-9-12-15-tetraenoyl, n-C18_4) | cytosol | - | - | -
MGDG184_6_9_12_15: UDPgalactose_1,2-diacylglycerol 3-beta-D-galactosyltransferase (n-C18_4) | UDPgalactose + 1,2-Diacyl-sn-glycerol (dioctadec-6-9-12-15-tetraenoyl, n-C18_4) => H+ + UDP + 1,2-Diacyl-3-beta-D-galactosyl-sn-glycerol (n-C18_4) | cytosol | - | - | -
DGDG184_6_9_12_15: digalactosyldiacylglycerol synthase (n-C18_4) | UDPgalactose + 1,2-Diacyl-3-beta-D-galactosyl-sn-glycerol (n-C18_4) => UDP + Digalactosyl-diacylglycerol(n-C18_4) | cytosol | - | - | -
PAPA182_9_12: Phosphatidate phosphatase (n-C18_2) | H2O + 1,2-dioctadec-9-12-dienoyl-sn-glycerol 3-phosphate => Phosphate + 1,2-Diacyl-sn-glycerol (dioctadec-9-12-dienoyl, n-C18_2) | cytosol | - | - | -
MGDG182_9_12: UDPgalactose_1,2-diacylglycerol 3-beta-D-galactosyltransferase (n-C18_2) | UDPgalactose + 1,2-Diacyl-sn-glycerol (dioctadec-9-12-dienoyl, n-C18_2) => H+ + UDP + 1,2-Diacyl-3-beta-D-galactosyl-sn-glycerol (n-C18_2) | cytosol | - | - | -
DGDG182_9_12: digalactosyldiacylglycerol synthase (n-C18_2) | UDPgalactose + 1,2-Diacyl-3-beta-D-galactosyl-sn-glycerol (n-C18_2) => UDP + Digalactosyl-diacylglycerol(n-C18_2) | cytosol | - | - | -
MGDG160: UDPgalactose_1,2-diacylglycerol 3-beta-D-galactosyltransferase (n-C16_0) | UDPgalactose + 1,2-Diacyl-sn-glycerol (dihexadecanoyl, n-C16_0) => H+ + 1,2-Diacyl-3-beta-D-galactosyl-sn-glycerol (n-C16) + UDP | cytosol | - | - | -
DGDG160: digalactosyldiacylglycerol synthase (n-C16_0) | UDPgalactose + 1,2-Diacyl-3-beta-D-galactosyl-sn-glycerol (n-C16) => Digalactosyl-diacylglycerol(n-C16) + UDP | cytosol | - | - | -
MGDG161: UDPgalactose_1,2-diacylglycerol 3-beta-D-galactosyltransferase (n-C16_1) | UDPgalactose + 1,2-Diacyl-sn-glycerol (dihexadec-9-enoyl, n-C16_1) => H+ + UDP + 1,2-Diacyl-3-beta-D-galactosyl-sn-glycerol (n-C16_1) | cytosol | - | - | -
DGDG161: digalactosyldiacylglycerol synthase (n-C16_1) | UDPgalactose + 1,2-Diacyl-3-beta-D-galactosyl-sn-glycerol (n-C16_1) => UDP + Digalactosyl-diacylglycerol(n-C16_1) | cytosol | - | - | -
MGDG181: UDPgalactose_1,2-diacylglycerol 3-beta-D-galactosyltransferase (n-C18_1) | UDPgalactose + 1,2-Diacyl-sn-glycerol (dioctadec-11-enoyl, n-C18_1) => H+ + UDP + 1,2-Diacyl-3-beta-D-galactosyl-sn-glycerol (n-C18_1) | cytosol | - | - | -
DGDG181: digalactosyldiacylglycerol synthase (n-C18_1) | UDPgalactose + 1,2-Diacyl-3-beta-D-galactosyl-sn-glycerol (n-C18_1) => UDP + Digalactosyl-diacylglycerol(n-C18_1) | cytosol | - | - | -
MGDG180: UDPgalactose_1,2-diacylglycerol 3-beta-D-galactosyltransferase (n-C18_0) | UDPgalactose + 1,2-Diacyl-sn-glycerol (dioctadecanoyl, n-C18_0) => H+ + UDP + 1,2-Diacyl-3-beta-D-galactosyl-sn-glycerol (n-C18_0) | cytosol | - | - | -
DGDG180: digalactosyldiacylglycerol synthase (n-C18_0) | UDPgalactose + 1,2-Diacyl-3-beta-D-galactosyl-sn-glycerol (n-C18_0) => UDP + Digalactosyl-diacylglycerol(n-C18_0) | cytosol | - | - | -
PAPA183_9_12_15: Phosphatidate phosphatase (n-C18_3) | H2O + 1,2-dioctadec-9-12-15-trienoyl-sn-glycerol 3-phosphate => Phosphate + 1,2-Diacyl-sn-glycerol (dioctadec-9-12-15-trienoyl, n-C18_3) | cytosol | - | - | -
MGDG183_9_12_15: UDPgalactose_1,2-diacylglycerol 3-beta-D-galactosyltransferase (n-C18_3) | UDPgalactose + 1,2-Diacyl-sn-glycerol (dioctadec-9-12-15-trienoyl, n-C18_3) => H+ + UDP + 1,2-Diacyl-3-beta-D-galactosyl-sn-glycerol (n-C18_3) | cytosol | - | - | -
DGDG183_9_12_15: digalactosyldiacylglycerol synthase (n-C18_3) | UDPgalactose + 1,2-Diacyl-3-beta-D-galactosyl-sn-glycerol (n-C18_3) => UDP + Digalactosyl-diacylglycerol(n-C18_3) | cytosol | - | - | -